A KEGG organism pathway
Organism: Streptococcus pneumoniae D39 (virulent serotype 2) (Prokaryotes > Bacteria > Bacilli > Streptococcus)
Projected from a reference pathway through KEGG orthologs, so not all of it need apply to this organism.

## Reactions
* Daidzin => Daidzein. Daidzin + H2O <=> Daidzein + beta-D-Glucose (R13051, EC 3.2.1.21). Catalysed by beta-glucosidase: SPD_1830.
* Genistin => Genistein. Genistin + H2O <=> Genistein + beta-D-Glucose (R13052, EC 3.2.1.21). Catalysed by beta-glucosidase: SPD_1830.
* Isoquercitrin => Quercetin. Isoquercitrin + H2O <=> Quercetin + beta-D-Glucose (R13065, EC 3.2.1.21). Catalysed by beta-glucosidase: SPD_1830.
* Naringenin 7-O-beta-D-glucoside => Naringenin. Naringenin 7-O-beta-D-glucoside + H2O <=> Naringenin + beta-D-Glucose (R13081, EC 3.2.1.21). Catalysed by beta-glucosidase: SPD_1830.

This pathway is Degradation of flavonoids - Streptococcus pneumoniae D39 (virulent serotype 2).
KEGG pathway spd00946
Class: Metabolism > Biosynthesis of other secondary metabolites

Flavonoids are polyphenolic compounds with the C6-C3-C6 skeleton structure. Natural flavonoids, including their O-glycoside and C-glycoside forms, are synthesized as plant secondary metabolites and thus ubiquitously found in foods of plant origin. Because of the potential health benefits of dietary flavonoids, there has been much interest in characterizing the involvement of gut microbiome and identifying key metabolites and their interactions. For example, equol metabolized from soy products is known to have estrogenic activity.
